Starch and sucrose metabolism in Helicobacter pylori SNT49
Subsystem of Path2Models BMID000000142364, a genome-scale metabolic model of Helicobacter pylori SNT49. It holds 5 reactions and 4 genes.
The model assigns no subsystems; reactions are grouped by the KEGG pathway of their KEGG reaction, so a group may be only a fragment of its pathway. Arrows are two-way because the pipeline did not curate directions.

- beta-D-fructofuranose 6-phosphate(2-) ⇌ alpha-D-glucose 6-phosphate(2-) in the intracellular. alpha-D-Glucose 6-phosphate ketol-isomerase (EC 5.3.1.9), encoded by HPSNT_05820. KEGG R02740.
- alpha-D-glucose 6-phosphate(2-) ⇌ alpha-D-glucose 1-phosphate(2-) in the intracellular. alpha-D-Glucose 1-phosphate 1,6-phosphomutase (EC 5.4.2.10, 5.4.2.2, 5.4.2.5, 5.4.2.6, 5.4.2.8), encoded by HPSNT_06405. KEGG R00959.
- H(+) + diphosphate(3-) + UDP-D-glucose(2-) ⇌ H(+) + UTP (3-) + alpha-D-glucose 1-phosphate(2-) in the intracellular. UTP:alpha-D-glucose-1-phosphate uridylyltransferase (EC 2.7.7.9), encoded by HPSNT_03330. KEGG R00289.
- H(+) + alpha-D-glucose 6-phosphate(2-) + ADP ⇌ ATP + alpha-D-glucose in the intracellular. ATP:alpha-D-glucose 6-phosphotransferase (EC 2.7.1.1, 2.7.1.2), encoded by HPSNT_05470. KEGG R01786.
- H2O + alpha-D-glucose 6-phosphate(2-) ⇌ phosphate + alpha-D-glucose in the intracellular. alpha-D-Glucose 6-phosphate phosphohydrolase (EC 3.1.3.9), encoded by HPSNT_05470. KEGG R01788.